Pathway: Carbon metabolism - Bacillus velezensis FZB42
KEGG pathway bay01200
Organism: Bacillus velezensis FZB42 (Prokaryotes > Bacteria > Bacilli > Bacillus)
The steps and any description are KEGG's general ones. This genome's genes are matched to them by orthology.
Class: Pathway map

Carbon metabolism is the most basic aspect of life. This map presents an overall view of central carbon metabolism, where the number of carbons is shown for each compound denoted by a circle, excluding a cofactor (CoA, CoM, THF, or THMPT) that is replaced by an asterisk. The map contains carbon utilization pathways of glycolysis (map00010), pentose phosphate pathway (map00030), and citrate cycle (map00020), and six known carbon fixation pathways (map00710 and map00720) as well as some pathways of methane metabolism (map00680). The six carbon fixation pathways are: (1) reductive pentose phosphate cycle (Calvin cycle) in plants and cyanobacteria that perform oxygenic photosynthesis, (2) reductive citrate cycle in photosynthetic green sulfur bacteria and some chemolithoautotrophs, (3) 3-hydroxypropionate bi-cycle in photosynthetic green nonsulfur bacteria, two variants of 4-hydroxybutyrate pathways in Crenarchaeota called (4) hydroxypropionate-hydroxybutyrate cycle and (5) dicarboxylate-hydroxybutyrate cycle, and (6) reductive acetyl-CoA pathway in methanogenic bacteria.

[Pentose phosphate pathway (Pentose phosphate cycle) (module M00004, complete in this genome)]
Step 1: beta-D-Glucose 6-phosphate => D-Glucono-1,5-lactone 6-phosphate. beta-D-Glucose 6-phosphate + NADP+ <=> D-Glucono-1,5-lactone 6-phosphate + NADPH + H+ (R02736, EC 1.1.1.363, 1.1.1.49). Catalysed by glucose-6-phosphate 1-dehydrogenase: RBAM_022160. Alternatively: beta-D-Glucose 6-phosphate + NAD+ <=> D-Glucono-1,5-lactone 6-phosphate + NADH + H+ (R10907, EC 1.1.1.363). Catalysed by glucose-6-phosphate 1-dehydrogenase: RBAM_022160.
Step 2: D-Glucono-1,5-lactone 6-phosphate => 6-Phospho-D-gluconate. D-Glucono-1,5-lactone 6-phosphate + H2O <=> 6-Phospho-D-gluconate (R02035, EC 3.1.1.31). Catalysed by 6-phosphogluconolactonase: RBAM_012860.
Step 3: 6-Phospho-D-gluconate => D-Ribulose 5-phosphate. 6-Phospho-D-gluconate + NADP+ <=> D-Ribulose 5-phosphate + CO2 + NADPH + H+ (R01528, EC 1.1.1.44). Catalysed by 6-phosphogluconate dehydrogenase: gndA (RBAM_022170). Alternatively: 6-Phospho-D-gluconate + NAD+ <=> D-Ribulose 5-phosphate + CO2 + NADH + H+ (R10221, EC 1.1.1.343). Catalysed by 6-phosphogluconate dehydrogenase: gndA.
Step 4: D-Ribulose 5-phosphate <=> D-Xylulose 5-phosphate (R01529, EC 5.1.3.1). Catalysed by ribulose-phosphate 3-epimerase: RBAM_015620.
Step 5: From the product of step 3: D-Ribulose 5-phosphate <=> D-Ribose 5-phosphate. D-Ribose 5-phosphate <=> D-Ribulose 5-phosphate (R01056, EC 5.3.1.6). Catalysed by ribose 5-phosphate isomerase B: rpiB (RBAM_034080).
Step 6: D-Ribose 5-phosphate + D-Xylulose 5-phosphate <=> Sedoheptulose 7-phosphate + D-Glyceraldehyde 3-phosphate. Sedoheptulose 7-phosphate + D-Glyceraldehyde 3-phosphate <=> D-Ribose 5-phosphate + D-Xylulose 5-phosphate (R01641, EC 2.2.1.1). Catalysed by transketolase: tkt (RBAM_017690).
Step 7: Sedoheptulose 7-phosphate + D-Glyceraldehyde 3-phosphate <=> D-Erythrose 4-phosphate + D-Fructose 6-phosphate (R08575, EC 2.2.1.2). Catalysed by transaldolase: fsa (RBAM_034270).
Step 8: D-Erythrose 4-phosphate + D-Xylulose 5-phosphate <=> D-Fructose 6-phosphate + D-Glyceraldehyde 3-phosphate. D-Fructose 6-phosphate + D-Glyceraldehyde 3-phosphate <=> D-Erythrose 4-phosphate + D-Xylulose 5-phosphate (R01067, EC 2.2.1.1). Catalysed by transketolase: tkt.
Step 9: D-Fructose 6-phosphate <=> alpha-D-Glucose 6-phosphate. alpha-D-Glucose 6-phosphate <=> D-Fructose 6-phosphate (R13199, EC 5.3.1.9). Catalysed by glucose-6-phosphate isomerase: RBAM_028430.
Step 10: alpha-D-Glucose 6-phosphate <=> beta-D-Glucose 6-phosphate (R02739, EC 5.3.1.9). Catalysed by glucose-6-phosphate isomerase: RBAM_028430.

[Glycolysis (Embden-Meyerhof pathway), glucose => pyruvate (module M00001, complete in this genome)]
Step 1: alpha-D-Glucose => alpha-D-Glucose 6-phosphate. ATP + alpha-D-Glucose <=> ADP + alpha-D-Glucose 6-phosphate (R01786, EC 2.7.1.2). Catalysed by glucokinase: RBAM_023170.
Step 2: alpha-D-Glucose 6-phosphate <=> D-Fructose 6-phosphate. Reaction R13199 (RBAM_028430), as in step 9 of module M00004.
Step 3: D-Fructose 6-phosphate => D-Fructose 1,6-bisphosphate. ATP + D-Fructose 6-phosphate <=> ADP + D-Fructose 1,6-bisphosphate (R00756, EC 2.7.1.11). Catalysed by 6-phosphofructokinase 1: RBAM_026240.
Step 4: D-Fructose 1,6-bisphosphate <=> Glycerone phosphate + D-Glyceraldehyde 3-phosphate (R01068, EC 4.1.2.13). Catalysed by fructose-bisphosphate aldolase, class II: RBAM_034280.
Step 5: Glycerone phosphate <=> D-Glyceraldehyde 3-phosphate. D-Glyceraldehyde 3-phosphate <=> Glycerone phosphate (R01015, EC 5.3.1.1). Catalysed by triosephosphate isomerase (TIM): RBAM_031280.
Step 6: D-Glyceraldehyde 3-phosphate <=> 3-Phospho-D-glyceroyl phosphate. D-Glyceraldehyde 3-phosphate + Orthophosphate + NAD+ <=> 3-Phospho-D-glyceroyl phosphate + NADH + H+ (R01061, EC 1.2.1.12, 1.2.1.59). Catalysed by glyceraldehyde 3-phosphate dehydrogenase (phosphorylating): gap (RBAM_031300); glyceraldehyde-3-phosphate dehydrogenase (NAD(P)+) (phosphorylating): RBAM_026060. Alternatively: D-Glyceraldehyde 3-phosphate + Orthophosphate + NADP+ <=> 3-Phospho-D-glyceroyl phosphate + NADPH + H+ (R01063, EC 1.2.1.59). Catalysed by glyceraldehyde-3-phosphate dehydrogenase (NAD(P)+) (phosphorylating): RBAM_026060.
Step 7: 3-Phospho-D-glyceroyl phosphate <=> 3-Phospho-D-glycerate. ATP + 3-Phospho-D-glycerate <=> ADP + 3-Phospho-D-glyceroyl phosphate (R01512, EC 2.7.2.3). Catalysed by phosphoglycerate kinase: RBAM_031290.
Step 8: 3-Phospho-D-glycerate <=> 2-Phospho-D-glycerate. 2-Phospho-D-glycerate <=> 3-Phospho-D-glycerate (R01518, EC 5.4.2.12). Catalysed by 2,3-bisphosphoglycerate-independent phosphoglycerate mutase: gpmI (RBAM_031270).
Step 9: 2-Phospho-D-glycerate <=> Phosphoenolpyruvate. 2-Phospho-D-glycerate <=> Phosphoenolpyruvate + H2O (R00658, EC 4.2.1.11). Catalysed by enolase 1/2/3: eno (RBAM_031260).
Step 10: Phosphoenolpyruvate => Pyruvate. ATP + Pyruvate <=> ADP + Phosphoenolpyruvate (R00200, EC 2.7.1.40). Catalysed by pyruvate kinase: pyk (RBAM_026230).

[Citrate cycle (TCA cycle, Krebs cycle) (module M00009, complete in this genome)]
Step 1: Acetyl-CoA + Oxaloacetate <=> Citrate. Citrate + CoA <=> Acetyl-CoA + H2O + Oxaloacetate (R00351, EC 2.3.3.1, 2.3.3.5). Catalysed by citrate synthase: RBAM_009700, mmgD (RBAM_022420); 2-methylcitrate synthase: citZ (RBAM_026180).
Step 2: Citrate => Isocitrate. Citrate <=> cis-Aconitate + H2O (R01325, EC 4.2.1.3). Catalysed by aconitate hydratase A / 2-methylisocitrate dehydratase: acnA (RBAM_017800). Then: Isocitrate <=> cis-Aconitate + H2O (R01900, EC 4.2.1.3). Catalysed by aconitate hydratase A / 2-methylisocitrate dehydratase: acnA. Alternatively: Citrate <=> Isocitrate (R01324, EC 4.2.1.3). Catalysed by aconitate hydratase A / 2-methylisocitrate dehydratase: acnA.
Step 3: Isocitrate => 2-Oxoglutarate. Isocitrate + NADP+ <=> Oxalosuccinate + NADPH + H+ (R01899, EC 1.1.1.42). Catalysed by isocitrate dehydrogenase: RBAM_026170. Then: Oxalosuccinate <=> 2-Oxoglutarate + CO2 (R00268, EC 1.1.1.42). Catalysed by isocitrate dehydrogenase: RBAM_026170. Alternatively: Isocitrate + NADP+ <=> 2-Oxoglutarate + CO2 + NADPH + H+ (R00267, EC 1.1.1.42). Catalysed by isocitrate dehydrogenase: RBAM_026170.
Step 4: 2-Oxoglutarate + Enzyme N6-(lipoyl)lysine => [Dihydrolipoyllysine-residue succinyltransferase] S-succinyldihydrolipoyllysine. 2-Oxoglutarate + Thiamin diphosphate <=> 3-Carboxy-1-hydroxypropyl-ThPP + CO2 (R00621, EC 1.2.4.2). Catalysed by 2-oxoglutarate dehydrogenase E1 component: sucA (RBAM_019130). Then: 3-Carboxy-1-hydroxypropyl-ThPP + Enzyme N6-(lipoyl)lysine <=> [Dihydrolipoyllysine-residue succinyltransferase] S-succinyldihydrolipoyllysine + Thiamin diphosphate (R03316, EC 1.2.4.2). Catalysed by 2-oxoglutarate dehydrogenase E1 component: sucA. Alternatively: 2-Oxoglutarate + Enzyme N6-(lipoyl)lysine <=> [Dihydrolipoyllysine-residue succinyltransferase] S-succinyldihydrolipoyllysine + CO2 (R01700, EC 1.2.4.2). Catalysed by 2-oxoglutarate dehydrogenase E1 component: sucA.
Step 5: [Dihydrolipoyllysine-residue succinyltransferase] S-succinyldihydrolipoyllysine => Succinyl-CoA + Enzyme N6-(dihydrolipoyl)lysine. Succinyl-CoA + Enzyme N6-(dihydrolipoyl)lysine <=> CoA + [Dihydrolipoyllysine-residue succinyltransferase] S-succinyldihydrolipoyllysine (R02570, EC 2.3.1.61). Catalysed by 2-oxoglutarate dehydrogenase E2 component (dihydrolipoamide succinyltransferase): odhB (RBAM_019120).
Step 6: Enzyme N6-(dihydrolipoyl)lysine => Enzyme N6-(lipoyl)lysine. Enzyme N6-(dihydrolipoyl)lysine + NAD+ <=> Enzyme N6-(lipoyl)lysine + NADH + H+ (R07618, EC 1.8.1.4). Catalysed by dihydrolipoyl dehydrogenase: lpdA (RBAM_008330), lpdA (RBAM_014450), lpdA (RBAM_022340).
Step 7: Succinyl-CoA <=> Succinate. ATP + Succinate + CoA <=> ADP + Orthophosphate + Succinyl-CoA (R00405, EC 6.2.1.5). Catalysed by succinyl-CoA synthetase alpha subunit: sucD (RBAM_015930); succinyl-CoA synthetase beta subunit: sucC (RBAM_015920).
Step 8: Succinate <=> Fumarate. Quinone + Succinate <=> Hydroquinone + Fumarate (R02164, EC 1.3.5.1). Catalysed by succinate dehydrogenase flavoprotein subunit: sdhA (RBAM_025510); succinate dehydrogenase iron-sulfur subunit: sdhB (RBAM_025500); succinate dehydrogenase cytochrome b subunit: sdhC (RBAM_025520).
Step 9: Fumarate <=> (S)-Malate. (S)-Malate <=> Fumarate + H2O (R01082, EC 4.2.1.2). Catalysed by fumarate hydratase, class II: fumC (RBAM_030160).
Step 10: (S)-Malate <=> Oxaloacetate. (S)-Malate + NAD+ <=> Oxaloacetate + NADH + H+ (R00342, EC 1.1.1.37). Catalysed by malate dehydrogenase: mdh (RBAM_026160).

[Methylcitrate cycle (module M00982, complete in this genome)]
Step 1: Oxaloacetate + Propanoyl-CoA <=> 2-Methylcitrate. 2-Methylcitrate + CoA <=> Propanoyl-CoA + Oxaloacetate + H2O (R00931, EC 2.3.3.5). Catalysed by 2-methylcitrate synthase: citZ.
Step 2: 2-Methylcitrate => 2-Methyl-trans-aconitate. Reaction R11263. No gene is listed for this step.
Step 3: 2-Methyl-trans-aconitate => (Z)-But-2-ene-1,2,3-tricarboxylate. Reaction R11264. No gene is listed for this step.
Alternative to steps 2-3: 2-Methylcitrate => (Z)-But-2-ene-1,2,3-tricarboxylate. 2-Methylcitrate <=> (Z)-But-2-ene-1,2,3-tricarboxylate + H2O (R04424, EC 4.2.1.79). Catalysed by 2-methylcitrate dehydratase: RBAM_022410.
Step 4: (Z)-But-2-ene-1,2,3-tricarboxylate <=> (2S,3R)-3-Hydroxybutane-1,2,3-tricarboxylate. (2S,3R)-3-Hydroxybutane-1,2,3-tricarboxylate <=> (Z)-But-2-ene-1,2,3-tricarboxylate + H2O (R04425, EC 4.2.1.99). Catalysed by aconitate hydratase A / 2-methylisocitrate dehydratase: acnA.
Step 5: (2S,3R)-3-Hydroxybutane-1,2,3-tricarboxylate <=> Succinate. (2S,3R)-3-Hydroxybutane-1,2,3-tricarboxylate <=> Pyruvate + Succinate (R00409, EC 4.1.3.30). Catalysed by methylisocitrate lyase: prpB (RBAM_022400).
Step 6: Succinate <=> Fumarate. Reaction R02164 (sdhA, sdhB, sdhC), as in step 8 of module M00009.
Step 7: Fumarate <=> (S)-Malate. Reaction R01082 (fumC), as in step 9 of module M00009.
Step 8: (S)-Malate <=> Oxaloacetate. Reaction R00342 (mdh), as in step 10 of module M00009.

[Formaldehyde assimilation, ribulose monophosphate pathway (module M00345, complete in this genome)]
Step 1: D-Ribulose 5-phosphate + Formaldehyde <=> D-arabino-Hex-3-ulose 6-phosphate (R05338, EC 4.1.2.43). Catalysed by 3-hexulose-6-phosphate synthase: hxlA (RBAM_003630).
Step 2: D-arabino-Hex-3-ulose 6-phosphate <=> D-Fructose 6-phosphate (R05339, EC 5.3.1.27). Catalysed by 6-phospho-3-hexuloisomerase: hxlB (RBAM_003620).
Step 3: D-Fructose 6-phosphate => D-Fructose 1,6-bisphosphate. Reaction R00756 (RBAM_026240), as in step 3 of module M00001.
Step 4: D-Fructose 1,6-bisphosphate <=> D-Glyceraldehyde 3-phosphate. Reaction R01068 (RBAM_034280), as in step 4 of module M00001.

[Glycine cleavage system (module M00621, complete in this genome)]
Step 1: Glycine + Lipoylprotein <=> [Protein]-S8-aminomethyldihydrolipoyllysine + CO2 (R03425, EC 1.4.4.2). Catalysed by glycine cleavage system P protein (glycine dehydrogenase) subunit 1: RBAM_022880; glycine cleavage system P protein (glycine dehydrogenase) subunit 2: RBAM_022870.
Step 2: [Protein]-S8-aminomethyldihydrolipoyllysine + Tetrahydrofolate <=> Dihydrolipoylprotein + 5,10-Methylenetetrahydrofolate + Ammonia (R04125, EC 2.1.2.10). Catalysed by glycine cleavage system T protein (aminomethyltransferase): gcvT (RBAM_022890).
Step 3: Dihydrolipoylprotein => Lipoylprotein. Dihydrolipoylprotein + NAD+ <=> Lipoylprotein + NADH + H+ (R03815, EC 1.8.1.4). Catalysed by dihydrolipoyl dehydrogenase: lpdA.
Step 4: From the substrate of step 2: Glycine + Tetrahydrofolate => Ammonia + 5,10-Methylenetetrahydrofolate. Glycine + Tetrahydrofolate + NAD+ <=> 5,10-Methylenetetrahydrofolate + Ammonia + CO2 + NADH + H+ (R01221, EC 1.4.1.27). Catalysed by glycine cleavage system P protein (glycine dehydrogenase) subunit 1: RBAM_022880; glycine cleavage system P protein (glycine dehydrogenase) subunit 2: RBAM_022870; dihydrolipoyl dehydrogenase: lpdA; glycine cleavage system T protein (aminomethyltransferase): gcvT; glycine cleavage system H protein: gcvH (RBAM_029880).

[Serine biosynthesis, glycerate-3P => serine (module M00020, complete in this genome)]
Step 1: 3-Phospho-D-glycerate => 3-Phosphonooxypyruvate. 3-Phospho-D-glycerate + NAD+ <=> 3-Phosphonooxypyruvate + NADH + H+ (R01513, EC 1.1.1.95). Catalysed by D-3-phosphoglycerate dehydrogenase / 2-oxoglutarate reductase: RBAM_018760, RBAM_021220.
Step 2: 3-Phosphonooxypyruvate => O-Phospho-L-serine. O-Phospho-L-serine + 2-Oxoglutarate <=> 3-Phosphonooxypyruvate + L-Glutamate (R04173, EC 2.6.1.52). Catalysed by phosphoserine aminotransferase: serC (RBAM_010260).
Step 3: O-Phospho-L-serine => L-Serine. O-Phospho-L-serine + H2O <=> L-Serine + Orthophosphate (R00582, EC 3.1.3.3). Catalysed by phosphoserine phosphatase: RBAM_025980.

[Cysteine biosynthesis, serine => cysteine (module M00021, complete in this genome)]
Step 1: L-Serine => O-Acetyl-L-serine. L-Serine + Acetyl-CoA <=> O-Acetyl-L-serine + CoA (R00586, EC 2.3.1.30). Catalysed by serine O-acetyltransferase: cysE (RBAM_001180).
Step 2: O-Acetyl-L-serine + Hydrogen sulfide => L-Cysteine. O-Acetyl-L-serine + Hydrogen sulfide <=> L-Cysteine + Acetate (R00897, EC 2.5.1.47). Catalysed by cysteine synthase: cysK (RBAM_000840), cysK (RBAM_027070).

[Phosphate acetyltransferase-acetate kinase pathway, acetyl-CoA => acetate (module M00579, complete in this genome)]
Step 1: Acetyl-CoA <=> Acetyl phosphate. Acetyl-CoA + Orthophosphate <=> CoA + Acetyl phosphate (R00230, EC 2.3.1.8). Catalysed by phosphate acetyltransferase: pta (RBAM_034850).
Step 2: Acetyl phosphate <=> Acetate. ATP + Acetate <=> ADP + Acetyl phosphate (R00315, EC 2.7.2.1). Catalysed by acetate kinase: RBAM_026400.

[Reductive pentose phosphate cycle (Calvin cycle) (module M00165, partly present)]
Step 1: CO2 + D-Ribulose 1,5-bisphosphate => 3-Phospho-D-glycerate. Reaction R00024. No gene is listed for this step.
Step 2: 3-Phospho-D-glycerate <=> 3-Phospho-D-glyceroyl phosphate. Reaction R01512 (RBAM_031290), as in step 7 of module M00001.
Step 3: 3-Phospho-D-glyceroyl phosphate <=> D-Glyceraldehyde 3-phosphate. Reaction R01061 (gap, RBAM_026060), as in step 6 of module M00001. Alternatively: Reaction R01063 (RBAM_026060), as in step 6 of module M00001.
Step 4: D-Glyceraldehyde 3-phosphate <=> Glycerone phosphate. Reaction R01015 (RBAM_031280), as in step 5 of module M00001.
Step 5: D-Glyceraldehyde 3-phosphate + Glycerone phosphate <=> D-Fructose 1,6-bisphosphate. Reaction R01068 (RBAM_034280), as in step 4 of module M00001.
Step 6: D-Fructose 1,6-bisphosphate => D-Fructose 6-phosphate. D-Fructose 1,6-bisphosphate + H2O <=> D-Fructose 6-phosphate + Orthophosphate (R00762, EC 3.1.3.11). Catalysed by fructose-1,6-bisphosphatase II: glpX (RBAM_034250).
Step 7: D-Fructose 6-phosphate + D-Glyceraldehyde 3-phosphate <=> D-Erythrose 4-phosphate + D-Xylulose 5-phosphate. Reaction R01067 (tkt), as in step 8 of module M00004.
Step 8: D-Erythrose 4-phosphate + Glycerone phosphate => Sedoheptulose 1,7-bisphosphate. Sedoheptulose 1,7-bisphosphate <=> Glycerone phosphate + D-Erythrose 4-phosphate (R01829, EC 4.1.2.13). Catalysed by fructose-bisphosphate aldolase, class II: RBAM_034280.
Step 9: From the product of step 7: D-Erythrose 4-phosphate + D-Fructose 6-phosphate <=> Sedoheptulose 7-phosphate + D-Glyceraldehyde 3-phosphate. Reaction R08575 (fsa), as in step 7 of module M00004.
Step 10: From the product of step 8: Sedoheptulose 1,7-bisphosphate => Sedoheptulose 7-phosphate. Reaction R01845. No gene is listed for this step.
Step 11: Sedoheptulose 7-phosphate + D-Glyceraldehyde 3-phosphate <=> D-Ribose 5-phosphate + D-Xylulose 5-phosphate. Reaction R01641 (tkt), as in step 6 of module M00004.
Step 12: D-Ribose 5-phosphate <=> D-Ribulose 5-phosphate. Reaction R01056 (rpiB), as in step 5 of module M00004.
Step 13: From the product of step 11: D-Xylulose 5-phosphate <=> D-Ribulose 5-phosphate. Reaction R01529 (RBAM_015620), as in step 4 of module M00004.
Step 14: D-Ribulose 5-phosphate => D-Ribulose 1,5-bisphosphate. Reaction R01523. No gene is listed for this step.

[Semi-phosphorylative Entner-Doudoroff pathway, gluconate => glycerate-3P (module M00308, partly present)]
Step 1: D-Gluconic acid => 2-Dehydro-3-deoxy-D-gluconate. Reaction R01538. No gene is listed for this step.
Step 2: 2-Dehydro-3-deoxy-D-gluconate => 2-Dehydro-3-deoxy-6-phospho-D-gluconate. ATP + 2-Dehydro-3-deoxy-D-gluconate <=> ADP + 2-Dehydro-3-deoxy-6-phospho-D-gluconate (R01541, EC 2.7.1.45). Catalysed by 2-dehydro-3-deoxygluconokinase: RBAM_017950.
Step 3: 2-Dehydro-3-deoxy-6-phospho-D-gluconate <=> D-Glyceraldehyde 3-phosphate + Pyruvate (R05605, EC 4.1.2.14). Catalysed by 2-dehydro-3-deoxyphosphogluconate aldolase / (4S)-4-hydroxy-2-oxoglutarate aldolase: eda (RBAM_017970).
Step 4: D-Glyceraldehyde 3-phosphate <=> 3-Phospho-D-glyceroyl phosphate. Reaction R01061 (gap, RBAM_026060), as in step 6 of module M00001. Alternatively: Reaction R01063 (RBAM_026060), as in step 6 of module M00001.
Step 5: 3-Phospho-D-glyceroyl phosphate <=> 3-Phospho-D-glycerate. Reaction R01512 (RBAM_031290), as in step 7 of module M00001.

[Further reactions]
Acetyl-CoA => Malonyl-CoA. ATP + Acetyl-CoA + HCO3- <=> ADP + Orthophosphate + Malonyl-CoA (R00742, EC 6.4.1.2). Catalysed by acetyl-CoA carboxylase, biotin carboxylase subunit: RBAM_018370, accC (RBAM_022670); acetyl-CoA carboxylase carboxyl transferase subunit alpha: accA (RBAM_026250); acetyl-CoA carboxylase carboxyl transferase subunit beta: accD (RBAM_026260); acetyl-CoA carboxylase biotin carboxyl carrier protein: RBAM_018360, accB (RBAM_022680).
Propanoyl-CoA => (S)-Methylmalonyl-CoA. ATP + Propanoyl-CoA + HCO3- <=> ADP + Orthophosphate + (S)-Methylmalonyl-CoA (R01859, EC 6.4.1.3). Catalysed by propionyl-CoA carboxylase beta subunit: RBAM_022220.
(S)-Methylmalonyl-CoA => (R)-Methylmalonyl-CoA. (R)-Methylmalonyl-CoA <=> (S)-Methylmalonyl-CoA (R02765, EC 5.1.99.1). Catalysed by methylmalonyl-CoA/ethylmalonyl-CoA epimerase: mce (RBAM_022230).
Crotonoyl-CoA <=> (S)-3-Hydroxybutanoyl-CoA. (S)-3-Hydroxybutanoyl-CoA <=> Crotonoyl-CoA + H2O (R03026, EC 4.2.1.150). Catalysed by short-chain-enoyl-CoA hydratase: RBAM_018340.
(S)-3-Hydroxybutanoyl-CoA <=> Acetoacetyl-CoA. (S)-3-Hydroxybutanoyl-CoA + NAD+ <=> Acetoacetyl-CoA + NADH + H+ (R01975, EC 1.1.1.35). Catalysed by 3-hydroxyacyl-CoA dehydrogenase: RBAM_029920.
Acetoacetyl-CoA <=> Acetyl-CoA. 2 Acetyl-CoA <=> CoA + Acetoacetyl-CoA (R00238, EC 2.3.1.9). Catalysed by acetyl-CoA C-acetyltransferase: RBAM_010530, RBAM_022450.
(2S)-Ethylmalonyl-CoA <=> (2R)-Ethylmalonyl-CoA (R09979, EC 5.1.99.1). Catalysed by methylmalonyl-CoA/ethylmalonyl-CoA epimerase: mce.
Pyruvate => Oxaloacetate. ATP + Pyruvate + HCO3- <=> ADP + Orthophosphate + Oxaloacetate (R00344, EC 6.4.1.1). Catalysed by pyruvate carboxylase: pyc (RBAM_014720).
Hydrogen peroxide => Oxygen. 2 Hydrogen peroxide <=> Oxygen + 2 H2O (R00009, EC 1.11.1.6). Catalysed by catalase: RBAM_009090, RBAM_035940, RBAM_036170.
Glycine => L-Serine. 5,10-Methylenetetrahydrofolate + Glycine + H2O <=> Tetrahydrofolate + L-Serine (R00945, EC 2.1.2.1). Catalysed by glycine hydroxymethyltransferase: glyA (RBAM_034060).
(S)-Malate <=> Pyruvate. (S)-Malate + NAD+ <=> Pyruvate + CO2 + NADH + H+ (R00214, EC 1.1.1.38). Catalysed by malate dehydrogenase (oxaloacetate-decarboxylating): RBAM_021680, RBAM_026270, RBAM_026990, RBAM_034210.
Acetate => Acetyl-CoA. ATP + Acetate + CoA <=> AMP + Diphosphate + Acetyl-CoA (R00235, EC 6.2.1.1). Catalysed by acetyl-CoA synthetase: RBAM_026490, acsA (RBAM_026800).
10-Formyltetrahydrofolate => 5,10-Methenyltetrahydrofolate. 5,10-Methenyltetrahydrofolate + H2O <=> 10-Formyltetrahydrofolate + H+ (R01655, EC 3.5.4.9). Catalysed by methylenetetrahydrofolate dehydrogenase (NADP+) / methenyltetrahydrofolate cyclohydrolase: folD (RBAM_022640).
5,10-Methenyltetrahydrofolate => 5,10-Methylenetetrahydrofolate. 5,10-Methylenetetrahydrofolate + NADP+ <=> 5,10-Methenyltetrahydrofolate + NADPH (R01220, EC 1.5.1.5). Catalysed by methylenetetrahydrofolate dehydrogenase (NADP+) / methenyltetrahydrofolate cyclohydrolase: folD.
3-Oxopropanoate => Acetyl-CoA. 3-Oxopropanoate + CoA + NAD+ <=> Acetyl-CoA + CO2 + NADH + H+ (R00705, EC 1.2.1.18, 1.2.1.27). Catalysed by malonate-semialdehyde dehydrogenase (acetylating) / methylmalonate-semialdehyde dehydrogenase: RBAM_036780.
3-Oxopropanoate => Acetyl-CoA. 3-Oxopropanoate + CoA + NADP+ <=> Acetyl-CoA + CO2 + NADPH + H+ (R00706, EC 1.2.1.18). Catalysed by malonate-semialdehyde dehydrogenase (acetylating) / methylmalonate-semialdehyde dehydrogenase: RBAM_036780.
Oxaloacetate => Phosphoenolpyruvate. ATP + Oxaloacetate <=> ADP + Phosphoenolpyruvate + CO2 (R00341, EC 4.1.1.49). Catalysed by phosphoenolpyruvate carboxykinase (ATP): pckA (RBAM_027580).
D-Ribose 5-phosphate <=> 5-Phospho-alpha-D-ribose 1-diphosphate. ATP + D-Ribose 5-phosphate <=> AMP + 5-Phospho-alpha-D-ribose 1-diphosphate (R01049, EC 2.7.6.1). Catalysed by ribose-phosphate pyrophosphokinase: RBAM_000600.
Pyruvate => Acetyl-CoA. Pyruvate + CoA + NAD+ <=> Acetyl-CoA + CO2 + NADH + H+ (R00209, EC 1.2.1.104). Catalysed by pyruvate dehydrogenase E1 component subunit alpha: pdhA (RBAM_014420); pyruvate dehydrogenase E1 component subunit beta: RBAM_014430; dihydrolipoyl dehydrogenase: lpdA; pyruvate dehydrogenase E2 component (dihydrolipoyllysine-residue acetyltransferase): RBAM_008320, pdhC (RBAM_014440).
(S)-3-Hydroxybutanoyl-CoA <=> Acetoacetyl-CoA. (S)-3-Hydroxybutanoyl-CoA + NADP+ <=> Acetoacetyl-CoA + NADPH + H+ (R01976, EC 1.1.1.157). Catalysed by 3-hydroxybutyryl-CoA dehydrogenase: RBAM_022440.
2-Oxoglutarate => Succinyl-CoA. 2-Oxoglutarate + CoA + NAD+ <=> Succinyl-CoA + CO2 + NADH + H+ (R08549, EC 1.2.1.105). Catalysed by 2-oxoglutarate dehydrogenase E1 component: sucA; dihydrolipoyl dehydrogenase: lpdA; 2-oxoglutarate dehydrogenase E2 component (dihydrolipoamide succinyltransferase): odhB.
alpha-D-Glucose 6-phosphate <=> beta-D-Fructose 6-phosphate (R02740, EC 5.3.1.9). Catalysed by glucose-6-phosphate isomerase: RBAM_028430.
L-Serine => Ammonia + Pyruvate. L-Serine <=> Pyruvate + Ammonia (R00220, EC 4.3.1.17, 4.3.1.19). Catalysed by L-serine dehydratase: sdaAB (RBAM_015680), sdaAA (RBAM_015690); threonine dehydratase: ilvA (RBAM_019920).
Formate => CO2. Formate + NAD+ <=> H+ + CO2 + NADH (R00519, EC 1.17.1.9). Catalysed by formate dehydrogenase major subunit: RBAM_012270, RBAM_024320.
D-Gluconic acid => 6-Phospho-D-gluconate. ATP + D-Gluconic acid <=> ADP + 6-Phospho-D-gluconate (R01737, EC 2.7.1.12). Catalysed by gluconokinase: gntK (RBAM_031430).
Formaldehyde => Formate. S-(Hydroxymethyl)glutathione + NAD+ <=> S-Formylglutathione + NADH + H+ (R06983, EC 1.1.1.284). Catalysed by S-(hydroxymethyl)glutathione dehydrogenase / alcohol dehydrogenase: RBAM_003560, RBAM_005890.
Links beta-D-Glucose and D-Glucono-1,5-lactone. beta-D-Glucose + NAD+ <=> D-Glucono-1,5-lactone + NADH + H+ (R01520, EC 1.1.1.47). Catalysed by glucose 1-dehydrogenase: RBAM_003090, RBAM_004180.
Links beta-D-Glucose and D-Glucono-1,5-lactone. beta-D-Glucose + NADP+ <=> D-Glucono-1,5-lactone + NADPH + H+ (R01521, EC 1.1.1.47). Catalysed by glucose 1-dehydrogenase: RBAM_003090, RBAM_004180.

[Modules complete in this genome]
Serine biosynthesis, glycerate-3P => serine (M00020)
Cysteine biosynthesis, serine => cysteine (M00021)
Formaldehyde assimilation, ribulose monophosphate pathway (M00345)
Citrate cycle, first carbon oxidation, oxaloacetate => 2-oxoglutarate (M00010)
Citrate cycle, second carbon oxidation, 2-oxoglutarate => oxaloacetate (M00011)
Glycolysis, core module involving three-carbon compounds (M00002)
Pentose phosphate pathway (Pentose phosphate cycle) (M00004)
PRPP biosynthesis, ribose-5P => PRPP (M00005)
Pentose phosphate pathway, oxidative phase, glucose-6P => ribulose-5P (M00006)
Glycolysis (Embden-Meyerhof pathway), glucose => pyruvate (M00001)
Pentose phosphate pathway, non-oxidative phase, fructose-6P => ribose-5P (M00007)
Citrate cycle (TCA cycle, Krebs cycle) (M00009)
Glycine cleavage system (M00621)
Phosphate acetyltransferase-acetate kinase pathway, acetyl-CoA => acetate (M00579)
Pyruvate oxidation, pyruvate => acetyl-CoA (M00307)
Methylcitrate cycle (M00982)
